Kavšček2015 - Genome-scale metabolic model of Yarrowia lipolytica (iMK735) (27410/group-assingment-team-10): Reactions with no subsystem
Organism: Yarrowia lipolytica CLIB122
183 reactions and 23 genes.

1. EX_alc_b
   alcane <->  (external)

2. EX_accoa_b
   Acetyl CoA <->  (external)

3. EX_ddecanol_b
   Dodecanol n C120 <->  (external)

4. EX_ddecanal_b
   Dodecanal n C120 <->  (external)

5. EX_ddca_b
   Dodecanoate n C120 <->  (external)

6. EX_pmtcoa_b
   Palmitoyl CoA n C160CoA <->  (external)

7. EX_13BDglcn_b
   1 3 beta D Glucan <->  (external)

8. EX_4abut_b
   4 Aminobutanoate <->  (external)

9. EX_5aop_b
   5 Amino 4 oxopentanoate <->  (external)

10. EX_8aonn_b
   8 Amino 7 oxononanoate <->  (external)

11. EX_abt_b
   L Arabinitol <->  (external)

12. EX_ac_b
   Acetate <->  (external)

13. EX_acald_b
   Acetaldehyde <->  (external)

14. EX_ade_b
   Adenine <->  (external)

15. EX_adn_b
   Adenosine <->  (external)

16. EX_akg_b
   2 Oxoglutarate <->  (external)

17. EX_ala_L_b
   L Alanine <->  (external)

18. EX_alltn_b
   Allantoin <->  (external)

19. EX_alltt_b
   Allantoate <->  (external)

20. EX_amet_b
   S Adenosyl L methionine <->  (external)

21. EX_arab_D_b
   D Arabinose <->  (external)

22. EX_arab_L_b
   L Arabinose <->  (external)

23. EX_arg_L_b
   L Arginine <->  (external)

24. EX_asn_L_b
   L Asparagine <->  (external)

25. EX_asp_L_b
   L Aspartate <->  (external)

26. EX_btn_b
   Biotin <->  (external)

27. EX_chol_b
   Choline <->  (external)

28. EX_cit_b
   Citrate <->  (external)

29. EX_co2_b
   CO2 <->  (external)

30. EX_crn_b
   L Carnitine <->  (external)

31. EX_csn_b
   Cytosine <->  (external)

32. EX_cys_L_b
   L Cysteine <->  (external)

33. EX_cytd_b
   Cytidine <->  (external)

34. EX_dad_2_b
   Deoxyadenosine <->  (external)

35. EX_dann_b
   7 8 Diaminononanoate <->  (external)

36. EX_dcyt_b
   Deoxycytidine <->  (external)

37. EX_dgsn_b
   Deoxyguanosine <->  (external)

38. EX_din_b
   Deoxyinosine <->  (external)

39. EX_dttp_b
   dTTP <->  (external)

40. EX_duri_b
   Deoxyuridine <->  (external)

41. EX_ergst_b
   Ergosterol <->  (external)

42. EX_etoh_b
   Ethanol <->  (external)

43. EX_fmn_b
   FMN <->  (external)

44. EX_for_b
   Formate <->  (external)

45. EX_fru_b
   D Fructose <->  (external)

46. EX_fum_b
   Fumarate <->  (external)

47. EX_gal_b
   D Galactose <->  (external)

48. EX_gam6p_b
   D Glucosamine 6 phosphate <->  (external)

49. EX_gcald_b
   Glycolaldehyde <->  (external)

50. EX_gln_L_b
   L Glutamine <->  (external)

51. EX_glu_L_b
   L Glutamate <->  (external)

52. EX_gly_b
   Glycine <->  (external)

53. EX_glyc_b
   Glycerol <->  (external)

54. EX_gsn_b
   Guanosine <->  (external)

55. EX_gthox_b
   Oxidized glutathione <->  (external)

56. EX_gua_b
   Guanine <->  (external)

57. EX_h2o_b
   H2O <->  (external)

58. EX_h_b
   H <->  (external)

59. EX_hdca_b
   Hexadecanoate n C160 <->  (external)

60. EX_hdcea_b
   Hexadecenoate n C161 <->  (external)

61. EX_his_L_b
   L Histidine <->  (external)

62. EX_hxan_b
   Hypoxanthine <->  (external)

63. EX_ile_L_b
   L Isoleucine <->  (external)

64. EX_inost_b
   myo Inositol <->  (external)

65. EX_ins_b
   Inosine <->  (external)

66. EX_k_b
   potassium <->  (external)

67. EX_lac_L_b
   L Lactate <->  (external)

68. EX_leu_L_b
   L Leucine <->  (external)

69. EX_lys_L_b
   L Lysine <->  (external)

70. EX_mal_L_b
   L Malate <->  (external)

71. EX_malt_b
   Maltose <->  (external)

72. EX_man_b
   D Mannose <->  (external)

73. EX_melib_b
   Melibiose <->  (external)

74. EX_met_L_b
   L Methionine <->  (external)

75. EX_mmet_b
   S Methyl L methionine <->  (external)

76. EX_na1_b
   Sodium <->  (external)

77. EX_nh4_b
   Ammonium <->  (external)

78. EX_nmn_b
   NMN <->  (external)

79. EX_o2_b
   O2 <->  (external)

80. EX_ocdca_b
   octadecanoate n C180 <->  (external)

81. EX_ocdcea_b
   octadecenoate n C181 <->  (external)

82. EX_ocdcya_b
   octadecadienoate n C182 <->  (external)

83. EX_orn_b
   Ornithine <->  (external)

84. EX_pap_b
   Adenosine 3 5 bisphosphate <->  (external)

85. EX_pepd_b
   peptide <->  (external)

86. EX_phe_L_b
   L Phenylalanine <->  (external)

87. EX_pi_b
   Phosphate <->  (external)

88. EX_pnto_R_b
   R Pantothenate <->  (external)

89. EX_pro_L_b
   L Proline <->  (external)

90. EX_ptrc_b
   Putrescine <->  (external)

91. EX_pyr_b
   Pyruvate <->  (external)

92. EX_rib_D_b
   D Ribose <->  (external)

93. EX_ribflv_b
   Riboflavin <->  (external)

94. EX_sbt_D_b
   D Sorbitol <->  (external)

95. EX_sbt_L_b
   L Sorbitol <->  (external)

96. EX_ser_L_b
   L Serine <->  (external)

97. EX_so4_b
   Sulfate <->  (external)

98. EX_spmd_b
   Spermidine <->  (external)

99. EX_sprm_b
   Spermine <->  (external)

100. EX_srb_L_b
   L Sorbose <->  (external)

101. EX_succ_b
   Succinate <->  (external)

102. EX_sucr_b
   Sucrose <->  (external)

103. EX_thm_b
   Thiamin <->  (external)

104. EX_thmmp_b
   Thiamin monophosphate <->  (external)

105. EX_thmpp_b
   Thiamine diphosphate <->  (external)

106. EX_thr_L_b
   L Threonine <->  (external)

107. EX_thym_b
   Thymine <->  (external)

108. EX_thymd_b
   Thymidine <->  (external)

109. EX_tre_b
   Trehalose <->  (external)

110. EX_trp_L_b
   L Tryptophan <->  (external)

111. EX_ttdca_b
   tetradecanoate n C140 <->  (external)

112. EX_tyr_L_b
   L Tyrosine <->  (external)

113. EX_ura_b
   Uracil <->  (external)

114. EX_urea_b
   Urea <->  (external)

115. EX_uri_b
   Uridine <->  (external)

116. EX_val_L_b
   L Valine <->  (external)

117. EX_xan_b
   Xanthine <->  (external)

118. EX_xtsn_b
   Xanthosine <->  (external)

119. EX_xyl_D_b
   D Xylose <->  (external)

120. EX_xylt_b
   Xylitol <->  (external)

121. EX_zymst_b
   zymosterol <->  (external)

122. EX_hxdcal_b
   Hexadecanal n C160 <->  (external)

123. EX_hca_b
   hexanoate <->  (external)

124. EX_buca_b
   butanoate <->  (external)

125. D Glucose exchange (EX_glc_e_)
   D Glucose (glc_D_e) -> D Glucose (glc_D_b)  (external)
   Genes: YALI0D01111g or YALI0D18876g or YALI0D00132g or YALI0B01342g or YALI0E23287g or YALI0B00396g or YALI0A01958g or YALI0A08998g or YALI0F23903g or YALI0C16522g or YALI0C06424g or YALI0D00363g or YALI0F06776g or YALI0F19184g or YALI0E20427g or YALI0A14212g or YALI0F25553g or YALI0C04730g or YALI0F18084g or YALI0B06391g or YALI0B21230g or YALI0C08943g or YALI0B17138g

126. EX_glc_D_b
   D Glucose <->  (external)

127. HCO3 equilibration reaction (HCO3E), EC 4.2.1.1
   CO2 + H2O <-> H + Bicarbonate  (cytosol)

128. HCO3 equilibration reaction (HCO3Em), EC 4.2.1.1
   CO2 + H2O <-> H + Bicarbonate  (mitochondria)

129. HCO3 equilibrium reaction nuclear (HCO3En), EC 4.2.1.1
   CO2 + H2O <-> H + Bicarbonate  (nucleus)

130. DGL
   0.01 1 2 Diacylglycerol yeast specific + H2O -> 0.02 Decanoate n C100 + 0.06 Dodecanoate n C120 + H + 0.27 Hexadecanoate n C160 + 0.17 Hexadecenoate n C161 + 0.01 mag_SC + 0.05 octadecanoate n C180 + 0.24 octadecenoate n C181 + 0.09 octadecadienoate n C182 + 0.1 tetradecanoate n C140  (cytosol)

131. dodecanoate transport (ddca_t_)
   Dodecanoate n C120 [cytosol] <-> Dodecanoate n C120 [external]

132. MGL
   H2O + 0.01 mag_SC -> 0.02 Decanoate n C100 + 0.06 Dodecanoate n C120 + Glycerol + H + 0.27 Hexadecanoate n C160 + 0.17 Hexadecenoate n C161 + 0.05 octadecanoate n C180 + 0.24 octadecenoate n C181 + 0.09 octadecadienoate n C182 + 0.1 tetradecanoate n C140  (cytosol)

133. D 12 desaturase (D12ds)
   octadecenoate n C181 [cytosol] + 2 Nicotinamide adenine dinucleotide phosphate reduced [cytosol] + 2 O2 [cytosol] -> linoleate [cytosol] + 2 NADP+ [mitochondria] + 2 H2O [cytosol]

134. D 9 Elongase (D9E)
   Malonyl CoA [cytosol] + linoleate [cytosol] + 2 Nicotinamide adenine dinucleotide phosphate reduced [cytosol] + 2 H [cytosol] -> EDA [cytosol] + H2O [cytosol] + CO2 [cytosol] + 2 NADP+ [mitochondria] + CoA [cytosol]

135. D 8 desaturase (D8ds)
   EDA [cytosol] + 2 Nicotinamide adenine dinucleotide phosphate reduced [cytosol] + 2 O2 [cytosol] -> DGLA [cytosol] + 2 NADP+ [mitochondria] + 2 H2O [cytosol]

136. D 5 desaturase (D5ds)
   DGLA [cytosol] + 2 Nicotinamide adenine dinucleotide phosphate reduced [cytosol] + 2 O2 [cytosol] -> ARA [cytosol] + 2 NADP+ [mitochondria] + 2 H2O [cytosol]

137. D17ds
   ARA [cytosol] + 2 Nicotinamide adenine dinucleotide phosphate reduced [cytosol] + 2 O2 [cytosol] -> EPA [cytosol] + 2 NADP+ [mitochondria] + 2 H2O [cytosol]

138. DGRK_SC
   0.01 1 2 Diacylglycerol yeast specific + ATP -> ADP + H + 0.01 Phosphatidate yeast specific  (cytosol)

139. membrane_rSC4_bal
   0.012635 Ergosterol + 7e-06 Phosphatidate yeast specific + 6.9e-05 Phosphatidylcholine yeast specific + 5.1e-05 phosphatidylethanolamine yeast specific + 1.9e-05 phosphatidylserine yeast specific + 6.1e-05 phosphatidyl 1D myo inositol yeast specific + 0.001713 zymosterol -> membrane  (cytosol)

140. membrane_c_tp
   membrane [cytosol] -> membrane_c [external]

141. rmembrane_c_tp
   membrane_c [external] -> membrane [cytosol]

142. biomass WOtag YL (biomass_WOtag)
   1.18404 1 3 beta D Glucan + 0.47871 L Alanine + 0.048 AMP + 0.16767 L Arginine + 0.10611 L Asparagine + 0.31041 L Aspartate + 17.05 ATP + 0.04664 CMP + 0.00689 L Cysteine + 0.00376 dAMP + 0.0025 dCMP + 0.0025 dGMP + 0.00376 dTMP + 0.10997 L Glutamine + 0.3149 L Glutamate + 0.303 Glycine + 0.541 glycogen + 0.048 GMP + 17.05 H2O + 0.06918 L Histidine + 0.20106 L Isoleucine + 0.30926 L Leucine + 0.29862 L Lysine + 0.84295 Mannan + membrane + 0.0529 L Methionine + 0.13971 L Phenylalanine + 0.17185 L Proline + 0.19344 L Serine + 0.02087 Sulfate + 0.1997 L Threonine + 0.02442 Trehalose + 0.02963 L Tryptophan + 0.10643 L Tyrosine + 0.0625 UMP + 0.27608 L Valine -> 17.05 ADP + 17.05 H + 17.05 Phosphate  (cytosol)

143. biomass WOtag and glycogen YL (biomass_WOtG)
   1.18404 1 3 beta D Glucan + 0.47871 L Alanine + 0.048 AMP + 0.16767 L Arginine + 0.10611 L Asparagine + 0.31041 L Aspartate + 17.05 ATP + 0.04664 CMP + 0.00689 L Cysteine + 0.00376 dAMP + 0.0025 dCMP + 0.0025 dGMP + 0.00376 dTMP + 0.10997 L Glutamine + 0.3149 L Glutamate + 0.303 Glycine + 0.048 GMP + 17.05 H2O + 0.06918 L Histidine + 0.20106 L Isoleucine + 0.30926 L Leucine + 0.29862 L Lysine + 0.84295 Mannan + membrane + 0.0529 L Methionine + 0.13971 L Phenylalanine + 0.17185 L Proline + 0.19344 L Serine + 0.02087 Sulfate + 0.1997 L Threonine + 0.02442 Trehalose + 0.02963 L Tryptophan + 0.10643 L Tyrosine + 0.0625 UMP + 0.27608 L Valine -> 17.05 ADP + 17.05 H + 17.05 Phosphate  (cytosol)

144. membrane_WOtag
   0.00073 Ergosterol + 1e-05 Phosphatidate yeast specific + 6e-05 Phosphatidylcholine yeast specific + 5e-05 phosphatidylethanolamine yeast specific + 2e-05 phosphatidylserine yeast specific + 5e-05 phosphatidyl 1D myo inositol yeast specific + 0.00157 zymosterol -> membrane  (cytosol)

145. LRO1_pc
   0.01 1 2 Diacylglycerol yeast specific + 0.01 Phosphatidylcholine yeast specific -> 0.01 lpc_SC + 0.01 triglyceride yeast specific  (cytosol)

146. PLB_lpc
   H2O + 0.01 lpc_SC -> 0.01 gpc_SC + H + 0.0374 Hexadecenoyl CoA n C161CoA + 0.638 Octadecynoyl CoA n C182CoA + 0.249 Octadecenoyl CoA n C181CoA + 0.0768 Palmitoyl CoA n C160CoA + 0.0105 Stearoyl CoA n C180CoA  (cytosol)

147. PL_gpc
   0.01 gpc_SC + H2O -> Choline + Glycerol 3 phosphate + H  (cytosol)

148. ACAT_epist
   episterol + 0.63 Hexadecenoyl CoA n C161CoA + 0.22 Octadecenoyl CoA n C181CoA + 0.09 Palmitoyl CoA n C160CoA + 0.04 Stearoyl CoA n C180CoA + 0.02 Tetradecanoyl CoA n C140CoA -> 0.01 SEepist_SC + CoA  (cytosol)

149. SEH_epist
   0.01 SEepist_SC + H2O -> episterol + 0.09 Hexadecanoate n C160 + 0.63 Hexadecenoate n C161 + 0.04 octadecanoate n C180 + 0.22 octadecenoate n C181 + 0.02 tetradecanoate n C140  (cytosol)

150. SEp_form
   0.1735 SEepist_SC + 0.4082 SEergst_SC + 0.1327 SEfecost_SC + 0.0203 SElanost_SC + 0.2653 SEzymst_SC <-> SEparticle_SC  (cytosol)

151. SEparticle_SC_c_tp
   SEparticle_SC [cytosol] -> SEparticle_SC_c [external]

152. rseMed_c_tp
   SEparticle_SC [cytosol] -> seMed [external]

153. seMed_c_tp
   seMed [external] -> SEparticle_SC [cytosol]

154. ACAT_ergst
   Ergosterol + 0.005 Hexadecenoyl CoA n C161CoA + 0.43 Octadecenoyl CoA n C181CoA + 0.54 Palmitoyl CoA n C160CoA + 0.02 Stearoyl CoA n C180CoA + 0.005 Tetradecanoyl CoA n C140CoA -> 0.01 SEergst_SC + CoA  (cytosol)

155. SEH_ergst
   0.01 SEergst_SC + H2O -> Ergosterol + 0.54 Hexadecanoate n C160 + 0.005 Hexadecenoate n C161 + 0.02 octadecanoate n C180 + 0.43 octadecenoate n C181 + 0.005 tetradecanoate n C140  (cytosol)

156. ACAT_fecost
   fecosterol + 0.63 Hexadecenoyl CoA n C161CoA + 0.22 Octadecenoyl CoA n C181CoA + 0.09 Palmitoyl CoA n C160CoA + 0.04 Stearoyl CoA n C180CoA + 0.02 Tetradecanoyl CoA n C140CoA -> 0.01 SEfecost_SC + CoA  (cytosol)

157. SEH_fecost
   0.01 SEfecost_SC + H2O -> fecosterol + 0.09 Hexadecanoate n C160 + 0.63 Hexadecenoate n C161 + 0.04 octadecanoate n C180 + 0.22 octadecenoate n C181 + 0.02 tetradecanoate n C140  (cytosol)

158. ACAT_lanost
   0.38 Hexadecenoyl CoA n C161CoA + Lanosterol + 0.33 Octadecenoyl CoA n C181CoA + 0.21 Palmitoyl CoA n C160CoA + 0.07 Stearoyl CoA n C180CoA + 0.01 Tetradecanoyl CoA n C140CoA -> 0.01 SElanost_SC + CoA  (cytosol)

159. SEH_lanost
   0.01 SElanost_SC + H2O -> H + 0.21 Hexadecanoate n C160 + 0.38 Hexadecenoate n C161 + Lanosterol + 0.07 octadecanoate n C180 + 0.33 octadecenoate n C181 + 0.01 tetradecanoate n C140  (cytosol)

160. ACAT_zymst
   0.5 Hexadecenoyl CoA n C161CoA + 0.42 Octadecenoyl CoA n C181CoA + 0.04 Palmitoyl CoA n C160CoA + 0.03 Stearoyl CoA n C180CoA + 0.01 Tetradecanoyl CoA n C140CoA + zymosterol -> 0.01 SEzymst_SC + CoA  (cytosol)

161. SEH_zymst
   0.01 SEzymst_SC + H2O -> 0.04 Hexadecanoate n C160 + 0.5 Hexadecenoate n C161 + 0.03 octadecanoate n C180 + 0.42 octadecenoate n C181 + 0.01 tetradecanoate n C140 + zymosterol  (cytosol)

162. triacylglycerol exchange (EX_tag_e_)
   triglyceride yeast specific [cytosol] -> triacyl [external]

163. EX_triglyc_SC_b
   triacyl <->  (external)

164. LDp_form
   0.01 triglyceride yeast specific <-> 0.01 LDparticle_SC  (cytosol)

165. LDparticle_SC_c_tp
   0.01 LDparticle_SC [cytosol] -> 0.01 LDparticle_SC_c [external]

166. LDparticle_SC_e_tp
   0.01 LDparticle_SC_c -> 0.01 LDparticle_SC_e  (external)

167. EX_LDparticle_SC_e_b
   LDparticle_SC_e <->  (external)

168. rLDparticle_SC_c_tp
   LDparticle_SC_c [external] -> LDparticle_SC [cytosol]

169. rtagMed_c_tp
   triglyceride yeast specific [cytosol] -> tagMed [external]

170. tagMed_c_tp
   tagMed [external] -> triglyceride yeast specific [cytosol]

171. LRO1_pe
   0.01 1 2 Diacylglycerol yeast specific + 0.01 phosphatidylethanolamine yeast specific -> 0.01 lpe_SC + 0.01 triglyceride yeast specific  (cytosol)

172. PLB_lpe
   H2O + 0.01 lpe_SC -> 0.01 gpe_SC + H + 0.0374 Hexadecenoyl CoA n C161CoA + 0.638 Octadecynoyl CoA n C182CoA + 0.249 Octadecenoyl CoA n C181CoA + 0.0768 Palmitoyl CoA n C160CoA + 0.0105 Stearoyl CoA n C180CoA  (cytosol)

173. PL_gpe
   0.01 gpe_SC + H2O -> Ethanolamine + Glycerol 3 phosphate + H  (cytosol)

174. LRO1_ps
   0.01 1 2 Diacylglycerol yeast specific + 0.01 phosphatidylserine yeast specific -> 0.01 lps_SC + 0.01 triglyceride yeast specific  (cytosol)

175. PLB_lps
   H2O + 0.01 lps_SC -> 0.01 gps_SC + H + 0.0374 Hexadecenoyl CoA n C161CoA + 0.638 Octadecynoyl CoA n C182CoA + 0.249 Octadecenoyl CoA n C181CoA + 0.0768 Palmitoyl CoA n C160CoA + 0.0105 Stearoyl CoA n C180CoA  (cytosol)

176. PL_gps
   0.01 gps_SC + H2O -> Glycerol 3 phosphate + H + L Serine  (cytosol)

177. PHOSPTD
   0.01 1 Acyl sn glycerol 3 phosphate + H2O -> 0.01 mag_SC + Phosphate  (cytosol)

178. PLB_pc
   H2O + 0.01 Phosphatidylcholine yeast specific -> H + 0.01 lpc_SC + 0.0374 Hexadecenoyl CoA n C161CoA + 0.638 Octadecynoyl CoA n C182CoA + 0.249 Octadecenoyl CoA n C181CoA + 0.0768 Palmitoyl CoA n C160CoA + 0.0105 Stearoyl CoA n C180CoA  (cytosol)

179. PLB_pe
   H2O + 0.01 phosphatidylethanolamine yeast specific -> H + 0.01 lpe_SC + 0.0374 Hexadecenoyl CoA n C161CoA + 0.638 Octadecynoyl CoA n C182CoA + 0.249 Octadecenoyl CoA n C181CoA + 0.0768 Palmitoyl CoA n C160CoA + 0.0105 Stearoyl CoA n C180CoA  (cytosol)

180. PLB_ps
   H2O + 0.01 phosphatidylserine yeast specific -> 0.01 lps_SC + H + 0.0374 Hexadecenoyl CoA n C161CoA + 0.638 Octadecynoyl CoA n C182CoA + 0.249 Octadecenoyl CoA n C181CoA + 0.0768 Palmitoyl CoA n C160CoA + 0.0105 Stearoyl CoA n C180CoA  (cytosol)

181. glycogen_c_tp
   glycogen [cytosol] <-> glycogen_c [external]

182. rETOHt
   Ethanol [cytosol] -> Ethanol [external] Closed in the default model.

183. trehalose_c_tp
   Trehalose -> tre_c  (external)